Aminosugar metabolism in Helicobacter pylori NQ392
Subsystem of AGORA2 Helicobacter pylori NQ392, a genome-scale metabolic model of Helicobacter pylori NQ392, version 2.01. It holds 8 reactions and 11 genes.
Reactions are grouped by the subsystem they have in other AGORA2 strains.

- N-acetyl-D-glucosamine 6-phosphate(2-) ⇌ N-Acetyl-D-glucosamine 1-phosphate in the cytoplasm. Phosphoacetylglucosamine Mutase (EC 5.4.2.3), encoded by WP_001172247.1 or HPNQ392_RS03440.
- N-Acetyl-D-glucosamine 1-phosphate + H+ + UTP → Diphosphate + UDP-N-acetyl-alpha-D-glucosamine(2-) in the cytoplasm. UDP-N-Acetylglucosamine Diphosphorylase (EC 2.7.7.23), encoded by HPNQ392_RS07150 and HPNQ392_RS07150.
- UDP-N-acetyl-alpha-D-glucosamine(2-) ⇌ UDP-N-acetyl-D-galactosamine(2-) in the cytoplasm. UDP-N-Acetylglucosamine 4-Epimerase (EC 5.1.3.7), encoded by WP_001196154.1 or HPNQ392_RS03270.
- (R)-3-Hydroxytetradecanoyl-[acyl-carrier protein] + UDP-N-acetyl-alpha-D-glucosamine(2-) ⇌ acyl carrier protein + UDP-3-O-(3-hydroxytetradecanoyl)-N-acetylglucosamine in the cytoplasm. UDP-N-acetylglucosamine acyltransferase (EC 2.3.1.129), encoded by HPNQ392_RS08130 or WP_000034148.1.
- Phosphoenolpyruvate + UDP-N-acetyl-alpha-D-glucosamine(2-) ⇌ phosphate + UDP-N-acetyl-3-O-(1-carboxyvinyl)-D-glucosamine in the cytoplasm. UDP-N-acetylglucosamine 1-carboxyvinyltransferase (EC 2.5.1.7), encoded by WP_000346464.1 or HPNQ392_RS02655.
- N-acetylneuraminate + CTP → CMP-N-acetyl-beta-neuraminate(2-) + Diphosphate in the cytoplasm. CMP Sialic Acid Synthase (EC 2.7.7.43), encoded by HPNQ392_RS05125.
- UDP-glucosamine ⇌ UDP-galactosamine in the cytoplasm. UDPglucosamine 4-epimerase, encoded by HPNQ392_RS03270 or WP_001196154.1.
- D-Fructose 6-phosphate + L-glutamine → D-Glucosamine 6-phosphate + L-glutamate in the cytoplasm. Glutamine-Fructose-6-Phosphate Transaminase (EC 2.6.1.16), encoded by HPNQ392_RS07920.